Core_model_1_0_0_alpha (Subasree514/Flux_Simulations): aerobic respiration I (cytochrome c)
Organism: an organism or community that the file does not name
9 reactions.

1. NADH-DEHYDROG-A-RXN:NADH dehydrogenase (ubiquinone) (NADH_DEHYDROG_A_RXN_mc), EC 1.6.5.3
   5 H+ [mitochondrion] + UBIQUINONE [mitochondrion innermembrane interacting with inter membrane space] + NADH [mitochondrion] → 4 H+ [cytoplasm] + UBIQUINOL [mitochondrion innermembrane interacting with inter membrane space] + NAD [mitochondrion]

2. NADH-DEHYDROG-A-RXN:NADH dehydrogenase (ubiquinone) (NADH_DEHYDROG_A_RXN_mi), EC 1.6.5.3
   5 H+ [mitochondrion] + UBIQUINONE [mitochondrion innermembrane interacting with cristal space] + NADH [mitochondrion] → 4 H+ [mitochondrial intermembrane space] + UBIQUINOL [mitochondrion innermembrane interacting with cristal space] + NAD [mitochondrion]

3. RXN0-5330:NADH dehydrogenase (ubiquinone) (RXN0_5330_NAD_c), EC 1.6.5.-
   H+ [cytoplasm] + NADH [cytoplasm] + UBIQUINONE [mitochondrion innermembrane interacting with inter membrane space] → UBIQUINOL [mitochondrion innermembrane interacting with inter membrane space] + NAD [cytoplasm]

4. SUCCINATE-DEHYDROGENASE-UBIQUINONE-RXN:Succinate dehydrogenase (ubiquinone) (SUCCINATE_DEHYDROGENASE_UBIQUINONE_RXN_mc), EC 1.3.5.1
   Succinate [mitochondrion] + UBIQUINONE [mitochondrion innermembrane interacting with inter membrane space] → Fumarate [mitochondrion] + UBIQUINOL [mitochondrion innermembrane interacting with inter membrane space]

5. SUCCINATE-DEHYDROGENASE-UBIQUINONE-RXN:Succinate dehydrogenase (ubiquinone) (SUCCINATE_DEHYDROGENASE_UBIQUINONE_RXN_mi), EC 1.3.5.1
   UBIQUINONE [mitochondrion innermembrane interacting with cristal space] + Succinate [mitochondrion] → Fumarate [mitochondrion] + UBIQUINOL [mitochondrion innermembrane interacting with cristal space]

6. 1.10.2.2-RXN:Ubiquinol--cytochrome c reductase (1.10.2.2_RXN_mc)
   2 H+ [mitochondrion] + UBIQUINOL [mitochondrion innermembrane interacting with inter membrane space] + 2 Cytochromes C Oxidized [mitochondrion innermembrane interacting with inter membrane space] → 4 H+ [cytoplasm] + 2 Cytochromes C Reduced [mitochondrion innermembrane interacting with inter membrane space] + UBIQUINONE [mitochondrion innermembrane interacting with inter membrane space]

7. CYTOCHROME-C-OXIDASE-RXN:Cytochrome-c oxidase (CYTOCHROME_C_OXIDASE_RXN_mc), EC 1.9.3.1
   8 H+ [mitochondrion] + 4 Cytochromes C Reduced [mitochondrion innermembrane interacting with inter membrane space] + OXYGEN-MOLECULE [mitochondrion] → 2 H2O [mitochondrion] + 4 H+ [cytoplasm] + 4 Cytochromes C Oxidized [mitochondrion innermembrane interacting with inter membrane space]

8. 1.10.2.2-RXN:Ubiquinol--cytochrome c reductase (1.10.2.2_RXN_mi)
   2 H+ [mitochondrion] + 2 Cytochromes C Oxidized [mitochondrion innermembrane interacting with cristal space] + UBIQUINOL [mitochondrion innermembrane interacting with cristal space] → UBIQUINONE [mitochondrion innermembrane interacting with cristal space] + 4 H+ [mitochondrial intermembrane space] + 2 Cytochromes C Reduced [mitochondrion innermembrane interacting with cristal space]

9. CYTOCHROME-C-OXIDASE-RXN:Cytochrome-c oxidase (CYTOCHROME_C_OXIDASE_RXN_mi), EC 1.9.3.1
   8 H+ [mitochondrion] + OXYGEN-MOLECULE [mitochondrion] + 4 Cytochromes C Reduced [mitochondrion innermembrane interacting with cristal space] → 4 Cytochromes C Oxidized [mitochondrion innermembrane interacting with cristal space] + 4 H+ [mitochondrial intermembrane space] + 2 H2O [mitochondrion]